Propanoate metabolism in Methylomonas koyamae
Subsystem of ModelSeed_model_Methylomonas_koyamae (xinlia/BuildGEM), a genome-scale metabolic model of Methylomonas koyamae. It holds 3 reactions and 3 genes.
The model file names no subsystems; reactions are grouped by the subsystem or pathway that their identifiers have in BiGG, VMH, KEGG or MetaCyc, so a group may be only a fragment of its pathway.

reaction | equation | compartment | EC | gene rule | PMID
propanoyl-CoA:formate C-propanoyltransferase | CoA + 2-Oxobutyrate <=> Formate + Propionyl-CoA | cytosol | 2.3.1.54, 2.3.1.- | MKFW12EY_RS21740 | -
propanoyl-CoA:phosphate propanoyltransferase | Phosphate + Propionyl-CoA <=> CoA + Propionyl phosphate | cytosol | 2.3.1.-, 2.3.1.222, 2.3.1.8 | MKFW12EY_RS16245 | -
ATP:propanoate phosphotransferase | ATP + Propionate <=> ADP + Propionyl phosphate | cytosol | 2.7.2.15, 2.7.2.1 | MKFW12EY_RS16255 | -